Two-component system - Pseudomonas oryzihabitans USDA-ARS-USMARC-56511
KEGG pathway por02020
Organism: Pseudomonas oryzihabitans USDA-ARS-USMARC-56511 (Prokaryotes > Bacteria > other Gammaproteobacteria > Pseudomonas)
Genes are placed on KEGG's reference pathway by orthology. The organism may not use every step.
Class: Environmental Information Processing > Signal transduction

Interactions and regulation (reference wiring, genes placed by orthology):
  Key: -> activation, -| inhibition, => induced expression, =| repressed expression, --- binding, -+- dissociation, ..> indirect effect, -/- lost interaction, ... state change.
  Orthophosphate is linked to APT59_01030 [phoR] (relation type not given)
  APT59_01030 [phoR] -> APT59_01035 [phoB] (phosphorylation)
  Magnesium cation is linked to APT59_01250 [phoQ] (relation type not given)
  APT59_01250 [phoQ] -> APT59_01245 [phoP] (phosphorylation)
  Polymyxin B is linked to APT59_01250 [phoQ] (relation type not given)
  Potassium cation is linked to APT59_20195 [envZ] (relation type not given)
  APT59_20195 [envZ] -> APT59_20205 [ompR] (phosphorylation)
  APT59_11710 [cpxR] => APT59_04450 [degP]
  APT59_07565 [csrA] => APT59_13890 [barA]
  APT59_13890 [barA] -> APT59_10170 [uvrY] (phosphorylation)
  Copper is linked to APT59_15985 [cusS] (relation type not given)
  APT59_15985 [cusS] -> APT59_15980 [cusR] (phosphorylation)
  L-Noradrenaline/L-Adrenaline -> APT59_00985 [qseC]/APT59_18290 [qseC]/APT59_20275 [qseC]
  APT59_00985 [qseC]/APT59_18290 [qseC]/APT59_20275 [qseC] -> APT59_00990 [qseB]/APT59_18285 [qseB]/APT59_20270 [qseB] (phosphorylation)
  APT59_00990 [qseB]/APT59_18285 [qseB]/APT59_20270 [qseB] => APT59_15045 [fliC]; fliA; motC/APT59_19675 [motA]
  Potassium cation -> APT59_11835 [kdpD]
  APT59_11835 [kdpD] -> APT59_11840 [kdpE] (phosphorylation)
  APT59_11840 [kdpE] => APT59_11820 [kdpA]; APT59_11825 [kdpB]; APT59_11830 [kdpC]
  APT59_04410 [tctE] -> APT59_04405 [tctD] (phosphorylation)
  APT59_04405 [tctD] => APT59_04390 [tctA]/APT59_10095 [tctA]; APT59_04395 [tctB]/APT59_10100 [tctB]; APT59_04400 [tctC]/APT59_10105 [tctC]
  Nitrogen is linked to APT59_20475 [glnL] (relation type not given)
  APT59_20475 [glnL] -> glnG (phosphorylation)
  glnG => glnA group (glnA, APT59_10740 [glnA], APT59_12900 [glnA], APT59_18075 [glnA], APT59_18085 [glnA])
  Succinate/(S)-Malate/L-Aspartate is linked to APT59_00785 [dctB]/APT59_01025 [dctB] (relation type not given)
  APT59_00785 [dctB]/APT59_01025 [dctB] -> APT59_00780 [dctD]/APT59_00980 [dctD] (phosphorylation)
  APT59_00780 [dctD]/APT59_00980 [dctD] => APT59_12235 [dctA] group (APT59_12235 [dctA], APT59_12340 [dctA], APT59_12990 [dctA], APT59_15325 [dctA])
  APT59_17890 [pilS] -> the complex of APT59_17895 [pilR] + APT59_06000 [rpoN] (phosphorylation)
  APT59_00490 [kinB] -> APT59_00495 [algB] (phosphorylation)
  L-Noradrenaline/L-Adrenaline is linked to APT59_00985 [qseC]/APT59_18290 [qseC]/APT59_20275 [qseC] (relation type not given)
  the complex of APT59_03415 [pilJ] + APT59_03425 [chpA] + APT59_03410 [pilI] -> APT59_03400 [pilG]; APT59_03405 [pilH] (phosphorylation)
  the complex of APT59_08615 [cheA]/APT59_14660 [cheA] + APT59_09625 [aer] group (APT59_09625 [aer], APT59_00355 [mcp], APT59_00360 [mcp], APT59_00430 [mcp], APT59_01395 [mcp], APT59_01600 [mcp], APT59_03510 [mcp], APT59_03515 [mcp], APT59_04045 [mcp], APT59_04105 [mcp], APT59_04735 [mcp], APT59_05500 [mcp], APT59_05650 [mcp], APT59_06470 [mcp], APT59_08550 [mcp], APT59_08600 [mcp], APT59_08620 [mcp], APT59_08625 [mcp], APT59_08640 [mcp], APT59_08935 [mcp], APT59_08945 [mcp], APT59_10465 [mcp], APT59_11605 [mcp], APT59_12175 [mcp], APT59_12395 [mcp], APT59_12585 [mcp], APT59_13120 [mcp], APT59_15255 [mcp], APT59_16030 [mcp], APT59_17350 [mcp], APT59_18135 [mcp], APT59_18195 [mcp], APT59_18450 [mcp], APT59_18490 [mcp], APT59_19190 [mcp], APT59_19195 [mcp], APT59_20525 [mcp], APT59_21150 [mcp], APT59_21570 [mcp]) + APT59_08630 [cheW] group (APT59_08630 [cheW], APT59_08645 [cheW], APT59_08940 [cheW], APT59_14630 [cheW], APT59_14635 [cheW]) -> APT59_08605 [cheY]/APT59_14670 [cheY]; APT59_01820 [cheB]/APT59_08660 [cheB]/APT59_14655 [cheB]; APT59_08400 [cheV]/APT59_15130 [cheV] (phosphorylation)
  APT59_01820 [cheB]/APT59_08660 [cheB]/APT59_14655 [cheB] -| APT59_09625 [aer] group (demethylation)
  APT59_01815 [cheR]/APT59_08650 [cheR]/APT59_15125 [cheR] -> APT59_09625 [aer] group (methylation)
  the complex of APT59_13760 [wspA] + APT59_13765 [wspB]/APT59_13775 [wspD] + APT59_13780 [wspE] -> APT59_13790 [wspR]; APT59_13785 [wspF] (phosphorylation)
  APT59_13785 [wspF] -| APT59_13760 [wspA] (demethylation)
  APT59_13790 [wspR] is linked to 3',5'-Cyclic diGMP (relation type not given)
  APT59_03425 [chpA] -> APT59_03430 [chpB] (phosphorylation)
  APT59_03430 [chpB] -| APT59_03415 [pilJ] (demethylation)
  APT59_03420 [pilK] -> APT59_03415 [pilJ] (methylation)
  APT59_13770 [wspC] -> APT59_13760 [wspA] (methylation)
  APT59_20760 [algZ] -> APT59_20755 [algR] (phosphorylation)
  APT59_15020 [flrA] => APT59_15015 [flrB]
  APT59_15015 [flrB] -> APT59_15010 [flrC] (phosphorylation)
  APT59_06000 [rpoN] => APT59_15015 [flrB]
  APT59_05875 [regB] -> APT59_05880 [regA] (phosphorylation)
  APT59_05880 [regA] => APT59_17405 [CYC]; APT59_16470 [UQCRFS1]; APT59_16465 [CYTB]; APT59_16460 [CYC1]; APT59_04745 [cydA]/APT59_13310 [cydA]; APT59_04750 [cydB]/APT59_13315 [cydB]; APT59_13320 [cydX]
  APT59_15140 [flgM] -| fliA

Genes:
  APT59_01030: PAS domain-containing sensor histidine kinase [K07636; EC 2.7.13.3]
  APT59_01035: two-component system response regulator [K07657]
  APT59_06595: alkaline phosphatase [K01113; EC 3.1.3.1]
  APT59_10875: alkaline phosphatase [K01113; EC 3.1.3.1]
  APT59_11385: hypothetical protein [K02040]
  APT59_18245: phosphate ABC transporter substrate-binding protein [K02040]
  APT59_21300: phosphate-binding protein [K02040]
  APT59_01250: two-component sensor PhoQ [K07637; EC 2.7.13.3]
  APT59_01245: two-component system response regulator [K07660]
  APT59_20195: ATPase [K07638; EC 2.7.13.3]
  APT59_20205: two-component system response regulator [K07659]
  APT59_11710: two-component system response regulator [K07662]
  APT59_04450: serine peptidase [K04771; EC 3.4.21.107]
  APT59_11360: efflux transporter periplasmic adaptor subunit [K07799]
  APT59_11355: multidrug transporter [K07788]
  APT59_11350: acriflavine resistance protein B [K07789]
  APT59_21360: UDP-4-amino-4-deoxy-L-arabinose-oxoglutarate aminotransferase [K07806; EC 2.6.1.87]
  APT59_15985: histidine kinase [K07644; EC 2.7.13.3]
  APT59_15980: two-component system response regulator [K07665]
  APT59_07390: 5-hydroxyisourate hydrolase [K07127; EC 3.5.2.17]
  APT59_13380: 5-hydroxyisourate hydrolase [K07127; EC 3.5.2.17]
  APT59_09580: mononuclear molybdenum enzyme YedY [K07147; EC 1.8.-.-]
  APT59_09575: sulfoxide reductase heme-binding subunit YedZ [K17247]
  APT59_00985: histidine kinase [K07645; EC 2.7.13.3]
  APT59_18290: histidine kinase [K07645; EC 2.7.13.3]
  APT59_20275: ATPase [K07645; EC 2.7.13.3]
  APT59_00990: XRE family transcriptional regulator [K07666]
  APT59_18285: XRE family transcriptional regulator [K07666]
  APT59_20270: two-component system response regulator [K07666]
  APT59_15045: branched-chain alpha-keto acid dehydrogenase subunit E2 [K02406]
  fliA (APT59_14675): flagellar biosynthesis sigma factor [K02405]
  motC (APT59_14650): flagellar motor protein [K02556]
  APT59_19675: flagellar motor stator protein MotA [K02556]
  APT59_11835: histidine kinase [K07646; EC 2.7.13.3]
  APT59_11840: two-component system response regulator [K07667]
  APT59_11820: ATPase [K01546]
  APT59_11825: potassium-transporting ATPase subunit B [K01547; EC 7.2.2.6]
  APT59_11830: ATPase [K01548]
  APT59_04410: histidine kinase [K07649; EC 2.7.13.3]
  APT59_04405: two-component system response regulator [K07774]
  APT59_04390: tripartite tricarboxylate transporter TctA [K07793]
  APT59_10095: tricarboxylate transporter [K07793]
  APT59_04395: hypothetical protein [K07794]
  APT59_10100: tripartite tricarboxylate transporter TctB [K07794]
  APT59_04400: tricarboxylic transporter [K07795]
  APT59_10105: tricarboxylate transporter [K07795]
  APT59_13960: histidine kinase [K07668]
  APT59_00140: chromosomal replication initiation protein DnaA [K02313]
  APT59_13915: hypothetical protein [K14205; EC 2.3.2.3]
  APT59_06740: porin [K18093; EC 3.4.21.-]
  APT59_10965: porin [K18093; EC 3.4.21.-]
  APT59_15995: porin [K18093; EC 3.4.21.-]
  APT59_20760: alginate O-acetyltransferase [K08082; EC 2.7.13.3]
  APT59_20755: two-component system response regulator [K08083]
  APT59_13890: hybrid sensor histidine kinase/response regulator [K07678; EC 2.7.13.3]
  APT59_10170: two-component system response regulator [K07689]
  APT59_07565: carbon storage regulator [K03563]
  ampC (APT59_21830): class C beta-lactamase [K01467; EC 3.5.2.6]
  glnD (APT59_06110): [protein-PII] uridylyltransferase [K00990; EC 2.7.7.59]
  APT59_20475: PAS domain-containing sensor histidine kinase [K07708; EC 2.7.13.3]
  glnG (APT59_20480): nitrogen regulation protein NR(I) [K07712]
  APT59_10740: glutamine synthetase [K01915; EC 6.3.1.2]
  APT59_12900: gamma-glutamylputrescine synthetase [K01915; EC 6.3.1.2]
  APT59_18075: glutamine synthetase [K01915; EC 6.3.1.2]
  APT59_18085: gamma-glutamylputrescine synthetase [K01915; EC 6.3.1.2]
  glnA (APT59_20460): glutamine synthetase [K01915; EC 6.3.1.2]
  APT59_02070: Fis family transcriptional regulator [K07713]
  APT59_07920: Short chain fatty acid transporter [K02106]
  APT59_07925: acetyl-CoA acetyltransferase [K00626; EC 2.3.1.9]
  APT59_08975: acetyl-CoA acetyltransferase [K00626; EC 2.3.1.9]
  APT59_21390: acetyl-CoA acetyltransferase [K00626; EC 2.3.1.9]
  APT59_00785: ATPase [K10125; EC 2.7.13.3]
  APT59_01025: two-component system sensor histidine kinase [K10125; EC 2.7.13.3]
  APT59_00780: Fis family transcriptional regulator [K10126]
  APT59_00980: C4-dicarboxylate ABC transporter [K10126]
  APT59_12235: sodium:dicarboxylate symporter [K11103]
  APT59_12340: C4-dicarboxylate transporter [K11103]
  APT59_12990: hypothetical protein [K11103]
  APT59_15325: C4-dicarboxylate transporter [K11103]
  APT59_17890: PAS domain-containing sensor histidine kinase [K02668; EC 2.7.13.3]
  APT59_17895: transcriptional regulator [K02667]
  APT59_06000: RNA polymerase sigma-54 factor [K03092]
  APT59_00490: PAS domain-containing sensor histidine kinase [K11383; EC 2.7.13.3]
  APT59_00495: two-component system response regulator [K11384]
  APT59_01815: chemotaxis protein CheR [K00575; EC 2.1.1.80]
  APT59_08650: SAM-dependent methyltransferase [K00575; EC 2.1.1.80]
  APT59_15125: chemotaxis protein [K00575; EC 2.1.1.80]
  APT59_00355: chemotaxis protein [K03406]
  APT59_00360: chemotaxis protein [K03406]
  APT59_00430: chemotaxis protein [K03406]
  APT59_01395: histidine kinase [K03406]
  APT59_01600: chemotaxis protein [K03406]
  APT59_03510: chemotaxis protein [K03406]
  APT59_03515: chemotaxis protein [K03406]
  APT59_04045: hypothetical protein [K03406]
  APT59_04105: chemotaxis protein [K03406]
  APT59_04735: chemotaxis protein [K03406]
  APT59_05500: chemotaxis protein [K03406]
  APT59_05650: hypothetical protein [K03406]
  APT59_06470: chemotaxis protein [K03406]
  APT59_08550: chemotaxis protein [K03406]
  APT59_08600: chemotaxis protein [K03406]
  APT59_08620: chemotaxis protein [K03406]
  APT59_08625: chemotaxis protein [K03406]
  APT59_08640: histidine kinase [K03406]
  APT59_08935: chemotaxis protein [K03406]
  APT59_08945: chemotaxis protein [K03406]
  APT59_10465: chemotaxis protein [K03406]
  APT59_11605: chemotaxis protein [K03406]
  APT59_12175: chemotaxis protein [K03406]
  APT59_12395: chemotaxis protein [K03406]
  APT59_12585: chemotaxis protein [K03406]
  APT59_13120: chemotaxis protein [K03406]
  APT59_15255: chemotaxis protein [K03406]
  APT59_16030: chemotaxis protein [K03406]
  APT59_17350: chemotaxis protein [K03406]
  APT59_18135: chemotaxis protein [K03406]
  APT59_18195: chemotaxis protein [K03406]
  APT59_18450: chemotaxis protein [K03406]
  APT59_18490: chemotaxis protein [K03406]
  APT59_19190: chemotaxis protein [K03406]
  APT59_19195: chemotaxis protein [K03406]
  APT59_20525: histidine kinase [K03406]
  APT59_21150: chemotaxis protein [K03406]
  APT59_21570: chemotaxis protein [K03406]
  APT59_09625: chemotaxis protein [K03776]
  APT59_08630: chemotaxis protein CheW [K03408]
  APT59_08645: hypothetical protein [K03408]
  APT59_08940: chemotaxis protein CheW [K03408]
  APT59_14630: chemotaxis protein CheW [K03408]
  APT59_14635: chemotaxis protein CheW [K03408]
  APT59_08615: chemotaxis protein CheA [K03407; EC 2.7.13.3]
  APT59_14660: chemotaxis protein CheA [K03407; EC 2.7.13.3]
  APT59_08605: two-component system response regulator [K03413]
  APT59_14670: histidine kinase [K03413]
  APT59_01820: chemotaxis protein CheB [K03412; EC 3.1.1.61, 3.5.1.44]
  APT59_08660: chemotaxis response regulator protein-glutamate methylesterase [K03412; EC 3.1.1.61, 3.5.1.44]
  APT59_14655: chemotaxis response regulator protein-glutamate methylesterase [K03412; EC 3.1.1.61, 3.5.1.44]
  APT59_08400: chemotaxis protein CheW [K03415]
  APT59_15130: chemotaxis protein CheW [K03415]
  APT59_03420: methyltransferase [K02661]
  APT59_03415: chemotaxis protein [K02660]
  APT59_03410: chemotaxis protein CheW [K02659]
  APT59_03425: hybrid sensor histidine kinase/response regulator [K06596]
  APT59_03400: pilus assembly protein PilG [K02657]
  APT59_03405: two-component system response regulator [K02658]
  APT59_03430: chemotaxis protein CheB [K06597]
  APT59_03435: chemotaxis protein [K06598]
  APT59_13770: chemotaxis protein [K13486]
  APT59_13760: chemotaxis protein [K13487]
  APT59_13765: hypothetical protein [K13488]
  APT59_13775: chemotaxis protein CheW [K13489]
  APT59_13780: hybrid sensor histidine kinase/response regulator [K13490]
  APT59_13785: chemotaxis response regulator protein-glutamate methylesterase [K13491; EC 3.1.1.61]
  APT59_13790: diguanylate cyclase response regulator [K11444; EC 2.7.7.65]
  APT59_06765: ATPase [K11354; EC 2.7.13.3]
  APT59_15945: histidine kinase [K11354; EC 2.7.13.3]
  APT59_19525: histidine kinase [K13589]
  APT59_08210: C4-dicarboxylate ABC transporter [K11688]
  APT59_16880: C4-dicarboxylate ABC transporter [K11688]
  APT59_15020: AAA family ATPase [K10941]
  APT59_15015: PAS domain-containing sensor histidine kinase [K10942; EC 2.7.13.3]
  APT59_15010: Fis family transcriptional regulator [K10943]
  APT59_02000: cyclic AMP receptor protein [K10914]
  APT59_03665: glutaminase A [K01425; EC 3.5.1.2]
  APT59_05875: histidine kinase [K15011; EC 2.7.13.3]
  APT59_05880: two-component system response regulator [K15012]
  APT59_16470: ubiquinol-cytochrome c reductase iron-sulfur subunit [K00411; EC 7.1.1.8]
  APT59_16465: cytochrome B [K00412]
  APT59_16460: cytochrome c1 [K00413]
  APT59_17405: cytochrome C [K08738]
  APT59_04745: cytochrome D ubiquinol oxidase subunit I [K00425; EC 7.1.1.7]
  APT59_13310: cytochrome d terminal oxidase subunit 1 [K00425; EC 7.1.1.7]
  APT59_04750: ubiquinol oxidase subunit II [K00426; EC 7.1.1.7]
  APT59_13315: cytochrome d ubiquinol oxidase subunit 2 [K00426; EC 7.1.1.7]
  APT59_13320: cyd operon protein YbgT [K00424; EC 7.1.1.7]
  APT59_17480: channel protein TolC [K12340]
  APT59_20500: type I secretion protein TolC [K12340]
  APT59_20940: capsular biosynthesis protein [K01991]
  APT59_16480: protein-tyrosine-phosphatase [K25307; EC 3.1.3.48]
  APT59_05580: tyrosine protein kinase [K16692; EC 2.7.10.3]
  APT59_20850: tyrosine protein kinase [K16692; EC 2.7.10.3]
  APT59_20910: tyrosine protein kinase [K16692; EC 2.7.10.3]
  APT59_08520: cellulase [K01179; EC 3.2.1.4]
  APT59_09030: cellulase [K01179; EC 3.2.1.4]
  APT59_17720: endoglucanase [K01179; EC 3.2.1.4]
  APT59_20260: endoglucanase [K01179; EC 3.2.1.4]
  APT59_20935: endoglucanase [K01179; EC 3.2.1.4]
  APT59_06460: RNA polymerase subunit sigma [K23514]
  APT59_09240: RNA polymerase subunit sigma [K23514]
  APT59_10680: RNA polymerase subunit sigma [K23514]
  APT59_06455: iron dicitrate transport regulator FecR [K07165]
  APT59_09245: Fe2+-dicitrate sensor, membrane component [K07165]
  APT59_10685: sugar ABC transporter substrate-binding protein [K07165]
  APT59_14745: histidine kinase [K20976]
  APT59_15140: flagellar biosynthesis anti-sigma factor FlgM [K02398]
